Reactions with no subsystem in an organism or community that the file does not name (part 63 of 113)
Subsystem of modelKMX_BGL (edkerk/pcSecYeastSpecies), a genome-scale metabolic model of an organism or community that the file does not name. It holds 17128 reactions and 738 genes.

- KLMA 30634 peptide -> KLMA 30634 folding in the cytoplasm. KLMA_30634 folding into c, no gene assigned.
- KLMA 30634 folding -> KLMA 30634 misfolding in the cytoplasm. KLMA_30634 Misfolding, no gene assigned.
- KLMA 30634 misfolding -> KLMA 30634 subunit in the cytoplasm. KLMA_30634 Misfolding, no gene assigned.
- 434 ATP + 434 H2O + KLMA 30634 subunit -> 434 H+ + 434 ADP + 434 phosphate + 19 L-glycine + 23 L-serine + 28 L-glutamate + 11 L-glutamine + 21 L-aspartate + 40 L-alanine + 10 L-asparagine + 8 L-arginine + 20 L-threonine + 2 L-tryptophan + 5 L-methionine + 28 L-leucine + 26 L-valine + 24 L-isoleucine + 32 L-lysine + 10 L-proline + 4 L-histidine + 14 L-phenylalanine + 10 L-tyrosine in the cytoplasm. r_KLMA_30634_subunit_degradation, no gene assigned.
- KLMA 30641 peptide -> KLMA 30641 folding in the cytoplasm. KLMA_30641 folding into c, no gene assigned.
- KLMA 30641 folding -> KLMA 30641 misfolding in the cytoplasm. KLMA_30641 Misfolding, no gene assigned.
- KLMA 30641 misfolding -> KLMA 30641 subunit in the cytoplasm. KLMA_30641 Misfolding, no gene assigned.
- 377 ATP + 377 H2O + KLMA 30641 subunit -> 377 H+ + 377 ADP + 377 phosphate + 17 L-glycine + 20 L-serine + 23 L-glutamate + 5 L-glutamine + 12 L-aspartate + 28 L-alanine + 14 L-asparagine + 12 L-arginine + 15 L-threonine + 3 L-cysteine + 2 L-tryptophan + 6 L-methionine + 24 L-leucine + 19 L-valine + 24 L-isoleucine + 20 L-lysine + 17 L-proline + 6 L-histidine + 14 L-phenylalanine + 10 L-tyrosine in the cytoplasm. r_KLMA_30641_subunit_degradation, no gene assigned.
- KLMA 30643 peptide -> KLMA 30643 folding in the cytoplasm. KLMA_30643 folding into c, no gene assigned.
- KLMA 30643 folding -> KLMA 30643 misfolding in the cytoplasm. KLMA_30643 Misfolding, no gene assigned.
- KLMA 30643 misfolding -> KLMA 30643 subunit in the cytoplasm. KLMA_30643 Misfolding, no gene assigned.
- 548 ATP + 548 H2O + KLMA 30643 subunit -> 548 H+ + 548 ADP + 548 phosphate + 29 L-glycine + 29 L-serine + 36 L-glutamate + 21 L-glutamine + 27 L-aspartate + 23 L-alanine + 14 L-asparagine + 22 L-arginine + 17 L-threonine + 7 L-cysteine + 5 L-tryptophan + 8 L-methionine + 40 L-leucine + 24 L-valine + 35 L-isoleucine + 29 L-lysine + 17 L-proline + 4 L-histidine + 21 L-phenylalanine + 15 L-tyrosine in the cytoplasm. r_KLMA_30643_subunit_degradation, no gene assigned.
- KLMA 30650 peptide -> KLMA 30650 folding in the cytoplasm. KLMA_30650 folding into c, no gene assigned.
- KLMA 30650 folding -> KLMA 30650 misfolding in the cytoplasm. KLMA_30650 Misfolding, no gene assigned.
- KLMA 30650 misfolding -> KLMA 30650 subunit in the cytoplasm. KLMA_30650 Misfolding, no gene assigned.
- 279 ATP + 279 H2O + KLMA 30650 subunit -> 279 H+ + 279 ADP + 279 phosphate + 13 L-glycine + 13 L-serine + 17 L-glutamate + 7 L-glutamine + 12 L-aspartate + 21 L-alanine + 7 L-asparagine + 8 L-arginine + 10 L-threonine + 4 L-cysteine + 2 L-tryptophan + 4 L-methionine + 25 L-leucine + 13 L-valine + 18 L-isoleucine + 18 L-lysine + 11 L-proline + 5 L-histidine + 3 L-phenylalanine + 5 L-tyrosine in the cytoplasm. r_KLMA_30650_subunit_degradation, no gene assigned.
- KLMA 30671 peptide -> KLMA 30671 folding in the cytoplasm. KLMA_30671 folding into c, no gene assigned.
- KLMA 30671 folding -> KLMA 30671 misfolding in the cytoplasm. KLMA_30671 Misfolding, no gene assigned.
- KLMA 30671 misfolding -> KLMA 30671 subunit in the cytoplasm. KLMA_30671 Misfolding, no gene assigned.
- 487 ATP + 487 H2O + KLMA 30671 subunit -> 487 H+ + 487 ADP + 487 phosphate + 29 L-glycine + 26 L-serine + 33 L-glutamate + 8 L-glutamine + 23 L-aspartate + 36 L-alanine + 14 L-asparagine + 17 L-arginine + 19 L-threonine + 3 L-cysteine + 5 L-tryptophan + 11 L-methionine + 26 L-leucine + 24 L-valine + 13 L-isoleucine + 27 L-lysine + 12 L-proline + 11 L-histidine + 19 L-phenylalanine + 20 L-tyrosine in the cytoplasm. r_KLMA_30671_subunit_degradation, no gene assigned.
- KLMA 30687 peptide -> KLMA 30687 folding in the cytoplasm. KLMA_30687 folding into c, no gene assigned.
- KLMA 30687 folding -> KLMA 30687 misfolding in the cytoplasm. KLMA_30687 Misfolding, no gene assigned.
- KLMA 30687 misfolding -> KLMA 30687 subunit in the cytoplasm. KLMA_30687 Misfolding, no gene assigned.
- 583 ATP + 583 H2O + KLMA 30687 subunit -> 583 H+ + 583 ADP + 583 phosphate + 33 L-glycine + 20 L-serine + 31 L-glutamate + 13 L-glutamine + 27 L-aspartate + 51 L-alanine + 16 L-asparagine + 13 L-arginine + 24 L-threonine + 11 L-cysteine + 4 L-tryptophan + 11 L-methionine + 42 L-leucine + 33 L-valine + 30 L-isoleucine + 32 L-lysine + 12 L-proline + 15 L-histidine + 18 L-phenylalanine + 14 L-tyrosine in the cytoplasm. r_KLMA_30687_subunit_degradation, no gene assigned.
- KLMA 30697 peptide -> KLMA 30697 folding in the cytoplasm. KLMA_30697 folding into c, no gene assigned.
- KLMA 30697 folding -> KLMA 30697 misfolding in the cytoplasm. KLMA_30697 Misfolding, no gene assigned.
- KLMA 30697 misfolding -> KLMA 30697 subunit in the cytoplasm. KLMA_30697 Misfolding, no gene assigned.
- 1030 ATP + 1030 H2O + KLMA 30697 subunit -> 1030 H+ + 1030 ADP + 1030 phosphate + 79 L-glycine + 43 L-serine + 52 L-glutamate + 24 L-glutamine + 45 L-aspartate + 67 L-alanine + 38 L-asparagine + 16 L-arginine + 46 L-threonine + 6 L-cysteine + 5 L-tryptophan + 14 L-methionine + 72 L-leucine + 72 L-valine + 53 L-isoleucine + 60 L-lysine + 40 L-proline + 12 L-histidine + 29 L-phenylalanine + 21 L-tyrosine in the cytoplasm. r_KLMA_30697_subunit_degradation, no gene assigned.
- KLMA 30705 peptide -> KLMA 30705 folding in the cytoplasm. KLMA_30705 folding into c, no gene assigned.
- KLMA 30705 folding -> KLMA 30705 misfolding in the cytoplasm. KLMA_30705 Misfolding, no gene assigned.
- KLMA 30705 misfolding -> KLMA 30705 subunit in the cytoplasm. KLMA_30705 Misfolding, no gene assigned.
- 497 ATP + 497 H2O + KLMA 30705 subunit -> 497 H+ + 497 ADP + 497 phosphate + 18 L-glycine + 30 L-serine + 22 L-glutamate + 11 L-glutamine + 26 L-aspartate + 22 L-alanine + 20 L-asparagine + 21 L-arginine + 17 L-threonine + 14 L-cysteine + 5 L-tryptophan + 6 L-methionine + 35 L-leucine + 24 L-valine + 29 L-isoleucine + 33 L-lysine + 13 L-proline + 7 L-histidine + 18 L-phenylalanine + 13 L-tyrosine in the cytoplasm. r_KLMA_30705_subunit_degradation, no gene assigned.
- KLMA 30709 peptide -> KLMA 30709 folding in the cytoplasm. KLMA_30709 folding into c, no gene assigned.
- KLMA 30709 folding -> KLMA 30709 misfolding in the cytoplasm. KLMA_30709 Misfolding, no gene assigned.
- KLMA 30709 misfolding -> KLMA 30709 subunit in the cytoplasm. KLMA_30709 Misfolding, no gene assigned.
- 917 ATP + 917 H2O + KLMA 30709 subunit -> 917 H+ + 917 ADP + 917 phosphate + 36 L-glycine + 34 L-serine + 57 L-glutamate + 18 L-glutamine + 49 L-aspartate + 48 L-alanine + 37 L-asparagine + 35 L-arginine + 34 L-threonine + 6 L-cysteine + 12 L-tryptophan + 13 L-methionine + 64 L-leucine + 49 L-valine + 47 L-isoleucine + 67 L-lysine + 30 L-proline + 16 L-histidine + 29 L-phenylalanine + 26 L-tyrosine in the cytoplasm. r_KLMA_30709_subunit_degradation, no gene assigned.
- KLMA 30719 peptide -> KLMA 30719 folding in the cytoplasm. KLMA_30719 folding into c, no gene assigned.
- KLMA 30719 folding -> KLMA 30719 misfolding in the cytoplasm. KLMA_30719 Misfolding, no gene assigned.
- KLMA 30719 misfolding -> KLMA 30719 subunit in the cytoplasm. KLMA_30719 Misfolding, no gene assigned.
- 705 ATP + 705 H2O + KLMA 30719 subunit -> 705 H+ + 705 ADP + 705 phosphate + 37 L-glycine + 38 L-serine + 43 L-glutamate + 11 L-glutamine + 24 L-aspartate + 45 L-alanine + 27 L-asparagine + 24 L-arginine + 39 L-threonine + 10 L-cysteine + 9 L-tryptophan + 15 L-methionine + 42 L-leucine + 30 L-valine + 34 L-isoleucine + 30 L-lysine + 30 L-proline + 15 L-histidine + 19 L-phenylalanine + 22 L-tyrosine in the cytoplasm. r_KLMA_30719_subunit_degradation, no gene assigned.
- KLMA 30726 peptide -> KLMA 30726 folding in the cytoplasm. KLMA_30726 folding into c, no gene assigned.
- KLMA 30726 folding -> KLMA 30726 misfolding in the cytoplasm. KLMA_30726 Misfolding, no gene assigned.
- KLMA 30726 misfolding -> KLMA 30726 subunit in the cytoplasm. KLMA_30726 Misfolding, no gene assigned.
- 275 ATP + 275 H2O + KLMA 30726 subunit -> 275 H+ + 275 ADP + 275 phosphate + 11 L-glycine + 17 L-serine + 14 L-glutamate + 8 L-glutamine + 9 L-aspartate + 15 L-alanine + 15 L-asparagine + 8 L-arginine + 11 L-threonine + 6 L-cysteine + 2 L-tryptophan + 2 L-methionine + 19 L-leucine + 19 L-valine + 20 L-isoleucine + 10 L-lysine + 6 L-proline + 3 L-histidine + 13 L-phenylalanine + 5 L-tyrosine in the cytoplasm. r_KLMA_30726_subunit_degradation, no gene assigned.
- KLMA 30728 peptide -> KLMA 30728 translocate 1 in the cytoplasm. KLMA_30728_Post_translation_PSTA_sec_RAC_complex, no gene assigned.
- ATP + H2O + KLMA 30728 translocate 1 -> H+ + ADP + phosphate + KLMA 30728 translocate 2 in the cytoplasm. KLMA_30728_Post_translation_PSTA_sec_Ssa1_Ydj1_Snl1_complex, no gene assigned.
- KLMA 30728 translocate 2 -> KLMA 30728 translocate 3 in the cytoplasm. KLMA_30728_Post_translation_PSTA_sec_SEC61SEC63C_complex, no gene assigned.
- KLMA 40003 peptide -> KLMA 40003 translocate 1 in the cytoplasm. KLMA_40003 signal peptide recognition, no gene assigned.
- KLMA 40003 translocate 1 -> KLMA 40003 translocate 2 in the cytoplasm. KLMA_40003 signal peptide recognition, no gene assigned.
- 2 H2O + 2 GTP + KLMA 40003 translocate 2 -> H+ + 2 phosphate + 2 GDP + KLMA 40003 translocate 3 in the cytoplasm. Biding of KLMA_40003-SRPC-SRC to the translocator SEC61C SRCPC and SRC dissociation, no gene assigned.
- 2 H2O + 2 GTP + KLMA 40003 translocate 2 -> H+ + 2 phosphate + 2 GDP + KLMA 40003 translocate 3 in the cytoplasm. Biding of KLMA_40003-SRPC-SRC to the translocator SEC61C alternative SRCPC and SRC dissociation, no gene assigned.
- KLMA 40006 peptide -> KLMA 40006 translocate 1 in the cytoplasm. KLMA_40006_Post_translation_PSTA_sec_RAC_complex, no gene assigned.
- ATP + H2O + KLMA 40006 translocate 1 -> H+ + ADP + phosphate + KLMA 40006 translocate 2 in the cytoplasm. KLMA_40006_Post_translation_PSTA_sec_Ssa1_Ydj1_Snl1_complex, no gene assigned.
- KLMA 40006 translocate 2 -> KLMA 40006 translocate 3 in the cytoplasm. KLMA_40006_Post_translation_PSTA_sec_SEC61SEC63C_complex, no gene assigned.
- KLMA 40007 peptide -> KLMA 40007 folding in the cytoplasm. KLMA_40007 folding into c, no gene assigned.
- KLMA 40007 folding -> KLMA 40007 misfolding in the cytoplasm. KLMA_40007 Misfolding, no gene assigned.
- KLMA 40007 misfolding -> KLMA 40007 subunit in the cytoplasm. KLMA_40007 Misfolding, no gene assigned.
- 1671 ATP + 1671 H2O + KLMA 40007 subunit -> 1671 H+ + 1671 ADP + 1671 phosphate + 117 L-glycine + 104 L-serine + 80 L-glutamate + 33 L-glutamine + 80 L-aspartate + 74 L-alanine + 65 L-asparagine + 56 L-arginine + 87 L-threonine + 18 L-cysteine + 5 L-tryptophan + 28 L-methionine + 112 L-leucine + 84 L-valine + 101 L-isoleucine + 77 L-lysine + 58 L-proline + 24 L-histidine + 55 L-phenylalanine + 29 L-tyrosine in the cytoplasm. r_KLMA_40007_subunit_degradation, no gene assigned.
- KLMA 40009 peptide -> KLMA 40009 translocate 1 in the cytoplasm. KLMA_40009 signal peptide recognition, no gene assigned.
- KLMA 40009 translocate 1 -> KLMA 40009 translocate 2 in the cytoplasm. KLMA_40009 signal peptide recognition, no gene assigned.
- 2 H2O + 2 GTP + KLMA 40009 translocate 2 -> H+ + 2 phosphate + 2 GDP + KLMA 40009 translocate 3 in the cytoplasm. Biding of KLMA_40009-SRPC-SRC to the translocator SEC61C SRCPC and SRC dissociation, no gene assigned.
- 2 H2O + 2 GTP + KLMA 40009 translocate 2 -> H+ + 2 phosphate + 2 GDP + KLMA 40009 translocate 3 in the cytoplasm. Biding of KLMA_40009-SRPC-SRC to the translocator SEC61C alternative SRCPC and SRC dissociation, no gene assigned.
- KLMA 40016 peptide -> KLMA 40016 folding in the cytoplasm. KLMA_40016 folding into c, no gene assigned.
- KLMA 40016 folding -> KLMA 40016 misfolding in the cytoplasm. KLMA_40016 Misfolding, no gene assigned.
- KLMA 40016 misfolding -> KLMA 40016 subunit in the cytoplasm. KLMA_40016 Misfolding, no gene assigned.
- 578 ATP + 578 H2O + KLMA 40016 subunit -> 578 H+ + 578 ADP + 578 phosphate + 32 L-glycine + 39 L-serine + 29 L-glutamate + 9 L-glutamine + 31 L-aspartate + 40 L-alanine + 10 L-asparagine + 14 L-arginine + 23 L-threonine + 4 L-cysteine + 6 L-tryptophan + 10 L-methionine + 45 L-leucine + 32 L-valine + 28 L-isoleucine + 35 L-lysine + 21 L-proline + 6 L-histidine + 11 L-phenylalanine + 21 L-tyrosine in the cytoplasm. r_KLMA_40016_subunit_degradation, no gene assigned.
- KLMA 40018 peptide -> KLMA 40018 folding in the cytoplasm. KLMA_40018 folding into c, no gene assigned.
- KLMA 40018 folding -> KLMA 40018 misfolding in the cytoplasm. KLMA_40018 Misfolding, no gene assigned.
- KLMA 40018 misfolding -> KLMA 40018 subunit in the cytoplasm. KLMA_40018 Misfolding, no gene assigned.
- 1684 ATP + 1684 H2O + KLMA 40018 subunit -> 1684 H+ + 1684 ADP + 1684 phosphate + 115 L-glycine + 99 L-serine + 81 L-glutamate + 43 L-glutamine + 84 L-aspartate + 81 L-alanine + 65 L-asparagine + 60 L-arginine + 82 L-threonine + 17 L-cysteine + 6 L-tryptophan + 26 L-methionine + 105 L-leucine + 91 L-valine + 101 L-isoleucine + 66 L-lysine + 60 L-proline + 31 L-histidine + 57 L-phenylalanine + 27 L-tyrosine in the cytoplasm. r_KLMA_40018_subunit_degradation, no gene assigned.
- KLMA 40019 peptide -> KLMA 40019 translocate 1 in the cytoplasm. KLMA_40019 signal peptide recognition, no gene assigned.
- KLMA 40019 translocate 1 -> KLMA 40019 translocate 2 in the cytoplasm. KLMA_40019 signal peptide recognition, no gene assigned.
- 2 H2O + 2 GTP + KLMA 40019 translocate 2 -> H+ + 2 phosphate + 2 GDP + KLMA 40019 translocate 3 in the cytoplasm. Biding of KLMA_40019-SRPC-SRC to the translocator SEC61C SRCPC and SRC dissociation, no gene assigned.
- 2 H2O + 2 GTP + KLMA 40019 translocate 2 -> H+ + 2 phosphate + 2 GDP + KLMA 40019 translocate 3 in the cytoplasm. Biding of KLMA_40019-SRPC-SRC to the translocator SEC61C alternative SRCPC and SRC dissociation, no gene assigned.
- KLMA 40026 peptide -> KLMA 40026 folding in the cytoplasm. KLMA_40026 folding into c, no gene assigned.
- KLMA 40026 folding -> KLMA 40026 misfolding in the cytoplasm. KLMA_40026 Misfolding, no gene assigned.
- KLMA 40026 misfolding -> KLMA 40026 subunit in the cytoplasm. KLMA_40026 Misfolding, no gene assigned.
- 456 ATP + 456 H2O + KLMA 40026 subunit -> 456 H+ + 456 ADP + 456 phosphate + 24 L-glycine + 20 L-serine + 17 L-glutamate + 15 L-glutamine + 21 L-aspartate + 32 L-alanine + 16 L-asparagine + 12 L-arginine + 19 L-threonine + 2 L-cysteine + 5 L-tryptophan + 7 L-methionine + 30 L-leucine + 26 L-valine + 24 L-isoleucine + 23 L-lysine + 20 L-proline + 13 L-histidine + 17 L-phenylalanine + 9 L-tyrosine in the cytoplasm. r_KLMA_40026_subunit_degradation, no gene assigned.
- KLMA 40044 peptide -> KLMA 40044 folding in the cytoplasm. KLMA_40044 folding into c, no gene assigned.
- KLMA 40044 folding -> KLMA 40044 misfolding in the cytoplasm. KLMA_40044 Misfolding, no gene assigned.
- KLMA 40044 misfolding -> KLMA 40044 subunit in the cytoplasm. KLMA_40044 Misfolding, no gene assigned.
- 431 ATP + 431 H2O + KLMA 40044 subunit -> 431 H+ + 431 ADP + 431 phosphate + 26 L-glycine + 17 L-serine + 20 L-glutamate + 16 L-glutamine + 29 L-aspartate + 14 L-alanine + 11 L-asparagine + 21 L-arginine + 20 L-threonine + 10 L-cysteine + 5 L-tryptophan + 8 L-methionine + 21 L-leucine + 29 L-valine + 18 L-isoleucine + 19 L-lysine + 12 L-proline + 16 L-histidine + 9 L-phenylalanine + 12 L-tyrosine in the cytoplasm. r_KLMA_40044_subunit_degradation, no gene assigned.
- KLMA 40046 peptide -> KLMA 40046 folding in the cytoplasm. KLMA_40046 folding into c, no gene assigned.
- KLMA 40046 folding -> KLMA 40046 misfolding in the cytoplasm. KLMA_40046 Misfolding, no gene assigned.
- KLMA 40046 misfolding -> KLMA 40046 subunit in the cytoplasm. KLMA_40046 Misfolding, no gene assigned.
- 618 ATP + 618 H2O + KLMA 40046 subunit -> 618 H+ + 618 ADP + 618 phosphate + 31 L-glycine + 47 L-serine + 29 L-glutamate + 16 L-glutamine + 28 L-aspartate + 35 L-alanine + 27 L-asparagine + 23 L-arginine + 22 L-threonine + 4 L-cysteine + 3 L-tryptophan + 15 L-methionine + 35 L-leucine + 32 L-valine + 32 L-isoleucine + 27 L-lysine + 29 L-proline + 15 L-histidine + 11 L-phenylalanine + 16 L-tyrosine in the cytoplasm. r_KLMA_40046_subunit_degradation, no gene assigned.
- KLMA 40053 peptide -> KLMA 40053 folding in the cytoplasm. KLMA_40053 folding into c, no gene assigned.
- KLMA 40053 folding -> KLMA 40053 misfolding in the cytoplasm. KLMA_40053 Misfolding, no gene assigned.
- KLMA 40053 misfolding -> KLMA 40053 subunit in the cytoplasm. KLMA_40053 Misfolding, no gene assigned.
- 751 ATP + 751 H2O + KLMA 40053 subunit -> 751 H+ + 751 ADP + 751 phosphate + 28 L-glycine + 48 L-serine + 30 L-glutamate + 25 L-glutamine + 35 L-aspartate + 26 L-alanine + 32 L-asparagine + 28 L-arginine + 33 L-threonine + 10 L-cysteine + 7 L-tryptophan + 11 L-methionine + 67 L-leucine + 34 L-valine + 51 L-isoleucine + 23 L-lysine + 28 L-proline + 11 L-histidine + 26 L-phenylalanine + 26 L-tyrosine in the cytoplasm. r_KLMA_40053_subunit_degradation, no gene assigned.
- KLMA 40055 peptide -> KLMA 40055 folding in the cytoplasm. KLMA_40055 folding into c, no gene assigned.
- KLMA 40055 folding -> KLMA 40055 misfolding in the cytoplasm. KLMA_40055 Misfolding, no gene assigned.
- KLMA 40055 misfolding -> KLMA 40055 subunit in the cytoplasm. KLMA_40055 Misfolding, no gene assigned.
- 439 ATP + 439 H2O + KLMA 40055 subunit -> 439 H+ + 439 ADP + 439 phosphate + 28 L-glycine + 27 L-serine + 17 L-glutamate + 10 L-glutamine + 19 L-aspartate + 23 L-alanine + 8 L-asparagine + 13 L-arginine + 14 L-threonine + 2 L-cysteine + 2 L-tryptophan + 7 L-methionine + 40 L-leucine + 34 L-valine + 22 L-isoleucine + 28 L-lysine + 16 L-proline + 9 L-histidine + 12 L-phenylalanine + 8 L-tyrosine in the cytoplasm. r_KLMA_40055_subunit_degradation, no gene assigned.
- KLMA 40070 peptide -> KLMA 40070 translocate 1 in the cytoplasm. KLMA_40070 signal peptide recognition, no gene assigned.
- KLMA 40070 translocate 1 -> KLMA 40070 translocate 2 in the cytoplasm. KLMA_40070 signal peptide recognition, no gene assigned.
- 2 H2O + 2 GTP + KLMA 40070 translocate 2 -> H+ + 2 phosphate + 2 GDP + KLMA 40070 translocate 3 in the cytoplasm. Biding of KLMA_40070-SRPC-SRC to the translocator SEC61C SRCPC and SRC dissociation, no gene assigned.
- 2 H2O + 2 GTP + KLMA 40070 translocate 2 -> H+ + 2 phosphate + 2 GDP + KLMA 40070 translocate 3 in the cytoplasm. Biding of KLMA_40070-SRPC-SRC to the translocator SEC61C alternative SRCPC and SRC dissociation, no gene assigned.
- KLMA 40081 peptide -> KLMA 40081 folding in the cytoplasm. KLMA_40081 folding into c, no gene assigned.
- KLMA 40081 folding -> KLMA 40081 misfolding in the cytoplasm. KLMA_40081 Misfolding, no gene assigned.
- KLMA 40081 misfolding -> KLMA 40081 subunit in the cytoplasm. KLMA_40081 Misfolding, no gene assigned.
- 767 ATP + 767 H2O + KLMA 40081 subunit -> 767 H+ + 767 ADP + 767 phosphate + 34 L-glycine + 41 L-serine + 35 L-glutamate + 20 L-glutamine + 38 L-aspartate + 63 L-alanine + 25 L-asparagine + 28 L-arginine + 26 L-threonine + 6 L-cysteine + 6 L-tryptophan + 8 L-methionine + 55 L-leucine + 46 L-valine + 33 L-isoleucine + 43 L-lysine + 31 L-proline + 12 L-histidine + 22 L-phenylalanine + 19 L-tyrosine in the cytoplasm. r_KLMA_40081_subunit_degradation, no gene assigned.
- KLMA 40084 peptide -> KLMA 40084 translocate 1 in the cytoplasm. KLMA_40084 signal peptide recognition, no gene assigned.
- KLMA 40084 translocate 1 -> KLMA 40084 translocate 2 in the cytoplasm. KLMA_40084 signal peptide recognition, no gene assigned.
- 2 H2O + 2 GTP + KLMA 40084 translocate 2 -> H+ + 2 phosphate + 2 GDP + KLMA 40084 translocate 3 in the cytoplasm. Biding of KLMA_40084-SRPC-SRC to the translocator SEC61C SRCPC and SRC dissociation, no gene assigned.
- 2 H2O + 2 GTP + KLMA 40084 translocate 2 -> H+ + 2 phosphate + 2 GDP + KLMA 40084 translocate 3 in the cytoplasm. Biding of KLMA_40084-SRPC-SRC to the translocator SEC61C alternative SRCPC and SRC dissociation, no gene assigned.
- KLMA 40087 peptide -> KLMA 40087 translocate 1 in the cytoplasm. KLMA_40087 signal peptide recognition, no gene assigned.
- KLMA 40087 translocate 1 -> KLMA 40087 translocate 2 in the cytoplasm. KLMA_40087 signal peptide recognition, no gene assigned.
- 2 H2O + 2 GTP + KLMA 40087 translocate 2 -> H+ + 2 phosphate + 2 GDP + KLMA 40087 translocate 3 in the cytoplasm. Biding of KLMA_40087-SRPC-SRC to the translocator SEC61C SRCPC and SRC dissociation, no gene assigned.
- 2 H2O + 2 GTP + KLMA 40087 translocate 2 -> H+ + 2 phosphate + 2 GDP + KLMA 40087 translocate 3 in the cytoplasm. Biding of KLMA_40087-SRPC-SRC to the translocator SEC61C alternative SRCPC and SRC dissociation, no gene assigned.
- KLMA 40090 peptide -> KLMA 40090 folding in the cytoplasm. KLMA_40090 folding into c, no gene assigned.
- KLMA 40090 folding -> KLMA 40090 misfolding in the cytoplasm. KLMA_40090 Misfolding, no gene assigned.
- KLMA 40090 misfolding -> KLMA 40090 subunit in the cytoplasm. KLMA_40090 Misfolding, no gene assigned.
- 296 ATP + 296 H2O + KLMA 40090 subunit -> 296 H+ + 296 ADP + 296 phosphate + 19 L-glycine + 16 L-serine + 11 L-glutamate + 11 L-glutamine + 11 L-aspartate + 19 L-alanine + 11 L-asparagine + 6 L-arginine + 10 L-threonine + 3 L-tryptophan + 8 L-methionine + 21 L-leucine + 15 L-valine + 11 L-isoleucine + 11 L-lysine + 15 L-proline + 9 L-histidine + 17 L-phenylalanine + 5 L-tyrosine in the cytoplasm. r_KLMA_40090_subunit_degradation, no gene assigned.
- KLMA 40096 peptide -> KLMA 40096 translocate 1 in the cytoplasm. KLMA_40096_Post_translation_PSTA_sec_RAC_complex, no gene assigned.
- ATP + H2O + KLMA 40096 translocate 1 -> H+ + ADP + phosphate + KLMA 40096 translocate 2 in the cytoplasm. KLMA_40096_Post_translation_PSTA_sec_Ssa1_Ydj1_Snl1_complex, no gene assigned.
- KLMA 40096 translocate 2 -> KLMA 40096 translocate 3 in the cytoplasm. KLMA_40096_Post_translation_PSTA_sec_SEC61SEC63C_complex, no gene assigned.
- KLMA 40102 peptide -> KLMA 40102 folding in the cytoplasm. KLMA_40102 folding into c, no gene assigned.
- KLMA 40102 folding -> KLMA 40102 misfolding in the cytoplasm. KLMA_40102 Misfolding, no gene assigned.
- KLMA 40102 misfolding -> KLMA 40102 subunit in the cytoplasm. KLMA_40102 Misfolding, no gene assigned.
- 452 ATP + 452 H2O + KLMA 40102 subunit -> 452 H+ + 452 ADP + 452 phosphate + 37 L-glycine + 22 L-serine + 20 L-glutamate + 10 L-glutamine + 20 L-aspartate + 35 L-alanine + 13 L-asparagine + 8 L-arginine + 16 L-threonine + 8 L-cysteine + 5 L-tryptophan + 7 L-methionine + 26 L-leucine + 33 L-valine + 24 L-isoleucine + 25 L-lysine + 13 L-proline + 6 L-histidine + 8 L-phenylalanine + 13 L-tyrosine in the cytoplasm. r_KLMA_40102_subunit_degradation, no gene assigned.
- KLMA 40103 peptide -> KLMA 40103 translocate 1 in the cytoplasm. KLMA_40103_Post_translation_PSTA_sec_RAC_complex, no gene assigned.
- ATP + H2O + KLMA 40103 translocate 1 -> H+ + ADP + phosphate + KLMA 40103 translocate 2 in the cytoplasm. KLMA_40103_Post_translation_PSTA_sec_Ssa1_Ydj1_Snl1_complex, no gene assigned.
- KLMA 40103 translocate 2 -> KLMA 40103 translocate 3 in the cytoplasm. KLMA_40103_Post_translation_PSTA_sec_SEC61SEC63C_complex, no gene assigned.
- KLMA 40105 peptide -> KLMA 40105 folding in the cytoplasm. KLMA_40105 folding into c, no gene assigned.
- KLMA 40105 folding -> KLMA 40105 misfolding in the cytoplasm. KLMA_40105 Misfolding, no gene assigned.
- KLMA 40105 misfolding -> KLMA 40105 subunit in the cytoplasm. KLMA_40105 Misfolding, no gene assigned.
- 635 ATP + 635 H2O + KLMA 40105 subunit -> 635 H+ + 635 ADP + 635 phosphate + 39 L-glycine + 46 L-serine + 17 L-glutamate + 29 L-glutamine + 40 L-aspartate + 27 L-alanine + 31 L-asparagine + 15 L-arginine + 22 L-threonine + 4 L-cysteine + 18 L-tryptophan + 9 L-methionine + 27 L-leucine + 39 L-valine + 22 L-isoleucine + 31 L-lysine + 17 L-proline + 10 L-histidine + 26 L-phenylalanine + 21 L-tyrosine in the cytoplasm. r_KLMA_40105_subunit_degradation, no gene assigned.
- KLMA 40107 peptide -> KLMA 40107 folding in the cytoplasm. KLMA_40107 folding into c, no gene assigned.
- KLMA 40107 folding -> KLMA 40107 misfolding in the cytoplasm. KLMA_40107 Misfolding, no gene assigned.
- KLMA 40107 misfolding -> KLMA 40107 subunit in the cytoplasm. KLMA_40107 Misfolding, no gene assigned.
- 483 ATP + 483 H2O + KLMA 40107 subunit -> 483 H+ + 483 ADP + 483 phosphate + 33 L-glycine + 22 L-serine + 21 L-glutamate + 15 L-glutamine + 31 L-aspartate + 26 L-alanine + 15 L-asparagine + 23 L-arginine + 18 L-threonine + 7 L-cysteine + 3 L-tryptophan + 8 L-methionine + 35 L-leucine + 21 L-valine + 30 L-isoleucine + 25 L-lysine + 15 L-proline + 6 L-histidine + 10 L-phenylalanine + 9 L-tyrosine in the cytoplasm. r_KLMA_40107_subunit_degradation, no gene assigned.
- KLMA 40111 peptide -> KLMA 40111 translocate 1 in the cytoplasm. KLMA_40111_Post_translation_PSTA_sec_RAC_complex, no gene assigned.
- ATP + H2O + KLMA 40111 translocate 1 -> H+ + ADP + phosphate + KLMA 40111 translocate 2 in the cytoplasm. KLMA_40111_Post_translation_PSTA_sec_Ssa1_Ydj1_Snl1_complex, no gene assigned.
- KLMA 40111 translocate 2 -> KLMA 40111 translocate 3 in the cytoplasm. KLMA_40111_Post_translation_PSTA_sec_SEC61SEC63C_complex, no gene assigned.
- KLMA 40115 peptide -> KLMA 40115 folding in the cytoplasm. KLMA_40115 folding into c, no gene assigned.
- KLMA 40115 folding -> KLMA 40115 misfolding in the cytoplasm. KLMA_40115 Misfolding, no gene assigned.
- KLMA 40115 misfolding -> KLMA 40115 subunit in the cytoplasm. KLMA_40115 Misfolding, no gene assigned.
- 419 ATP + 419 H2O + KLMA 40115 subunit -> 419 H+ + 419 ADP + 419 phosphate + 25 L-glycine + 14 L-serine + 24 L-glutamate + 10 L-glutamine + 24 L-aspartate + 14 L-alanine + 12 L-asparagine + 21 L-arginine + 23 L-threonine + 3 L-cysteine + 7 L-tryptophan + 11 L-methionine + 28 L-leucine + 18 L-valine + 14 L-isoleucine + 18 L-lysine + 20 L-proline + 12 L-histidine + 15 L-phenylalanine + 11 L-tyrosine in the cytoplasm. r_KLMA_40115_subunit_degradation, no gene assigned.
- KLMA 40122 peptide -> KLMA 40122 folding in the cytoplasm. KLMA_40122 folding into c, no gene assigned.
- KLMA 40122 folding -> KLMA 40122 misfolding in the cytoplasm. KLMA_40122 Misfolding, no gene assigned.
- KLMA 40122 misfolding -> KLMA 40122 subunit in the cytoplasm. KLMA_40122 Misfolding, no gene assigned.
- 845 ATP + 845 H2O + KLMA 40122 subunit -> 845 H+ + 845 ADP + 845 phosphate + 34 L-glycine + 30 L-serine + 60 L-glutamate + 24 L-glutamine + 39 L-aspartate + 39 L-alanine + 27 L-asparagine + 37 L-arginine + 36 L-threonine + 8 L-cysteine + 2 L-tryptophan + 25 L-methionine + 55 L-leucine + 37 L-valine + 37 L-isoleucine + 54 L-lysine + 36 L-proline + 17 L-histidine + 34 L-phenylalanine + 20 L-tyrosine in the cytoplasm. r_KLMA_40122_subunit_degradation, no gene assigned.
- KLMA 40123 peptide -> KLMA 40123 translocate 1 in the cytoplasm. KLMA_40123_Post_translation_PSTA_sec_RAC_complex, no gene assigned.
- ATP + H2O + KLMA 40123 translocate 1 -> H+ + ADP + phosphate + KLMA 40123 translocate 2 in the cytoplasm. KLMA_40123_Post_translation_PSTA_sec_Ssa1_Ydj1_Snl1_complex, no gene assigned.
- KLMA 40123 translocate 2 -> KLMA 40123 translocate 3 in the cytoplasm. KLMA_40123_Post_translation_PSTA_sec_SEC61SEC63C_complex, no gene assigned.
- KLMA 40124 peptide -> KLMA 40124 folding in the cytoplasm. KLMA_40124 folding into c, no gene assigned.
- KLMA 40124 folding -> KLMA 40124 misfolding in the cytoplasm. KLMA_40124 Misfolding, no gene assigned.
- KLMA 40124 misfolding -> KLMA 40124 subunit in the cytoplasm. KLMA_40124 Misfolding, no gene assigned.
- 458 ATP + 458 H2O + KLMA 40124 subunit -> 458 H+ + 458 ADP + 458 phosphate + 19 L-glycine + 24 L-serine + 27 L-glutamate + 17 L-glutamine + 20 L-aspartate + 16 L-alanine + 20 L-asparagine + 26 L-arginine + 28 L-threonine + 7 L-cysteine + 4 L-tryptophan + 10 L-methionine + 25 L-leucine + 20 L-valine + 18 L-isoleucine + 22 L-lysine + 14 L-proline + 11 L-histidine + 16 L-phenylalanine + 10 L-tyrosine in the cytoplasm. r_KLMA_40124_subunit_degradation, no gene assigned.
- KLMA 40125 peptide -> KLMA 40125 folding in the cytoplasm. KLMA_40125 folding into c, no gene assigned.
- KLMA 40125 folding -> KLMA 40125 misfolding in the cytoplasm. KLMA_40125 Misfolding, no gene assigned.
- KLMA 40125 misfolding -> KLMA 40125 subunit in the cytoplasm. KLMA_40125 Misfolding, no gene assigned.
- 322 ATP + 322 H2O + KLMA 40125 subunit -> 322 H+ + 322 ADP + 322 phosphate + 18 L-glycine + 15 L-serine + 17 L-glutamate + 9 L-glutamine + 15 L-aspartate + 28 L-alanine + 12 L-asparagine + 8 L-arginine + 13 L-threonine + L-cysteine + 3 L-tryptophan + 3 L-methionine + 17 L-leucine + 26 L-valine + 17 L-isoleucine + 21 L-lysine + 5 L-proline + 5 L-histidine + 11 L-phenylalanine + 5 L-tyrosine in the cytoplasm. r_KLMA_40125_subunit_degradation, no gene assigned.
- KLMA 40126 peptide -> KLMA 40126 translocate 1 in the cytoplasm. KLMA_40126 signal peptide recognition, no gene assigned.
- KLMA 40126 translocate 1 -> KLMA 40126 translocate 2 in the cytoplasm. KLMA_40126 signal peptide recognition, no gene assigned.
- 2 H2O + 2 GTP + KLMA 40126 translocate 2 -> H+ + 2 phosphate + 2 GDP + KLMA 40126 translocate 3 in the cytoplasm. Biding of KLMA_40126-SRPC-SRC to the translocator SEC61C SRCPC and SRC dissociation, no gene assigned.
- 2 H2O + 2 GTP + KLMA 40126 translocate 2 -> H+ + 2 phosphate + 2 GDP + KLMA 40126 translocate 3 in the cytoplasm. Biding of KLMA_40126-SRPC-SRC to the translocator SEC61C alternative SRCPC and SRC dissociation, no gene assigned.
- KLMA 40133 peptide -> KLMA 40133 folding in the cytoplasm. KLMA_40133 folding into c, no gene assigned.
- KLMA 40133 folding -> KLMA 40133 misfolding in the cytoplasm. KLMA_40133 Misfolding, no gene assigned.
- KLMA 40133 misfolding -> KLMA 40133 subunit in the cytoplasm. KLMA_40133 Misfolding, no gene assigned.
- 1012 ATP + 1012 H2O + KLMA 40133 subunit -> 1012 H+ + 1012 ADP + 1012 phosphate + 65 L-glycine + 75 L-serine + 35 L-glutamate + 29 L-glutamine + 63 L-aspartate + 72 L-alanine + 27 L-asparagine + 37 L-arginine + 43 L-threonine + 18 L-cysteine + 9 L-tryptophan + 23 L-methionine + 64 L-leucine + 51 L-valine + 40 L-isoleucine + 39 L-lysine + 29 L-proline + 17 L-histidine + 25 L-phenylalanine + 19 L-tyrosine in the cytoplasm. r_KLMA_40133_subunit_degradation, no gene assigned.
- KLMA 40147 peptide -> KLMA 40147 translocate 1 in the cytoplasm. KLMA_40147_Post_translation_PSTA_sec_RAC_complex, no gene assigned.
- ATP + H2O + KLMA 40147 translocate 1 -> H+ + ADP + phosphate + KLMA 40147 translocate 2 in the cytoplasm. KLMA_40147_Post_translation_PSTA_sec_Ssa1_Ydj1_Snl1_complex, no gene assigned.
- KLMA 40147 translocate 2 -> KLMA 40147 translocate 3 in the cytoplasm. KLMA_40147_Post_translation_PSTA_sec_SEC61SEC63C_complex, no gene assigned.
- KLMA 40148 peptide -> KLMA 40148 folding in the cytoplasm. KLMA_40148 folding into c, no gene assigned.
- KLMA 40148 folding -> KLMA 40148 misfolding in the cytoplasm. KLMA_40148 Misfolding, no gene assigned.
- KLMA 40148 misfolding -> KLMA 40148 subunit in the cytoplasm. KLMA_40148 Misfolding, no gene assigned.
- 526 ATP + 526 H2O + KLMA 40148 subunit -> 526 H+ + 526 ADP + 526 phosphate + 31 L-glycine + 26 L-serine + 36 L-glutamate + 18 L-glutamine + 18 L-aspartate + 33 L-alanine + 6 L-asparagine + 33 L-arginine + 13 L-threonine + 8 L-cysteine + 5 L-tryptophan + 13 L-methionine + 41 L-leucine + 27 L-valine + 26 L-isoleucine + 23 L-lysine + 16 L-proline + 10 L-histidine + 6 L-phenylalanine + 17 L-tyrosine in the cytoplasm. r_KLMA_40148_subunit_degradation, no gene assigned.
- KLMA 40152 peptide -> KLMA 40152 translocate 1 in the cytoplasm. KLMA_40152_Post_translation_PSTB_sec_Sgt2_Get4_Get5_complex, no gene assigned.
- ATP + H2O + KLMA 40152 translocate 1 -> H+ + ADP + phosphate + KLMA 40152 translocate 2 in the cytoplasm. KLMA_40152_Post_translation_PSTB_sec_Get3_complex, no gene assigned.
- KLMA 40153 peptide -> KLMA 40153 folding in the cytoplasm. KLMA_40153 folding into c, no gene assigned.
- KLMA 40153 folding -> KLMA 40153 misfolding in the cytoplasm. KLMA_40153 Misfolding, no gene assigned.
- KLMA 40153 misfolding -> KLMA 40153 subunit in the cytoplasm. KLMA_40153 Misfolding, no gene assigned.
- 655 ATP + 655 H2O + KLMA 40153 subunit -> 655 H+ + 655 ADP + 655 phosphate + 36 L-glycine + 39 L-serine + 34 L-glutamate + 18 L-glutamine + 25 L-aspartate + 25 L-alanine + 23 L-asparagine + 22 L-arginine + 23 L-threonine + 5 L-cysteine + 8 L-tryptophan + 3 L-methionine + 44 L-leucine + 41 L-valine + 25 L-isoleucine + 41 L-lysine + 37 L-proline + 11 L-histidine + 25 L-phenylalanine + 20 L-tyrosine in the cytoplasm. r_KLMA_40153_subunit_degradation, no gene assigned.
- KLMA 40161 peptide -> KLMA 40161 folding in the cytoplasm. KLMA_40161 folding into c, no gene assigned.
- KLMA 40161 folding -> KLMA 40161 misfolding in the cytoplasm. KLMA_40161 Misfolding, no gene assigned.
- KLMA 40161 misfolding -> KLMA 40161 subunit in the cytoplasm. KLMA_40161 Misfolding, no gene assigned.
- 2054 ATP + 2054 H2O + KLMA 40161 subunit -> 2054 H+ + 2054 ADP + 2054 phosphate + 110 L-glycine + 115 L-serine + 107 L-glutamate + 40 L-glutamine + 80 L-aspartate + 110 L-alanine + 77 L-asparagine + 60 L-arginine + 112 L-threonine + 18 L-cysteine + 17 L-tryptophan + 27 L-methionine + 145 L-leucine + 122 L-valine + 115 L-isoleucine + 113 L-lysine + 67 L-proline + 42 L-histidine + 60 L-phenylalanine + 44 L-tyrosine in the cytoplasm. r_KLMA_40161_subunit_degradation, no gene assigned.
- KLMA 40163 peptide -> KLMA 40163 folding in the cytoplasm. KLMA_40163 folding into c, no gene assigned.
- KLMA 40163 folding -> KLMA 40163 misfolding in the cytoplasm. KLMA_40163 Misfolding, no gene assigned.
- KLMA 40163 misfolding -> KLMA 40163 subunit in the cytoplasm. KLMA_40163 Misfolding, no gene assigned.
- 449 ATP + 449 H2O + KLMA 40163 subunit -> 449 H+ + 449 ADP + 449 phosphate + 22 L-glycine + 21 L-serine + 19 L-glutamate + 12 L-glutamine + 15 L-aspartate + 25 L-alanine + 14 L-asparagine + 11 L-arginine + 21 L-threonine + 2 L-cysteine + 5 L-tryptophan + 9 L-methionine + 32 L-leucine + 28 L-valine + 23 L-isoleucine + 29 L-lysine + 13 L-proline + 5 L-histidine + 16 L-phenylalanine + 25 L-tyrosine in the cytoplasm. r_KLMA_40163_subunit_degradation, no gene assigned.
- KLMA 40176 peptide -> KLMA 40176 translocate 1 in the cytoplasm. KLMA_40176 signal peptide recognition, no gene assigned.
- KLMA 40176 translocate 1 -> KLMA 40176 translocate 2 in the cytoplasm. KLMA_40176 signal peptide recognition, no gene assigned.
- 2 H2O + 2 GTP + KLMA 40176 translocate 2 -> H+ + 2 phosphate + 2 GDP + KLMA 40176 translocate 3 in the cytoplasm. Biding of KLMA_40176-SRPC-SRC to the translocator SEC61C SRCPC and SRC dissociation, no gene assigned.
- 2 H2O + 2 GTP + KLMA 40176 translocate 2 -> H+ + 2 phosphate + 2 GDP + KLMA 40176 translocate 3 in the cytoplasm. Biding of KLMA_40176-SRPC-SRC to the translocator SEC61C alternative SRCPC and SRC dissociation, no gene assigned.
- KLMA 40179 peptide -> KLMA 40179 translocate 1 in the cytoplasm. KLMA_40179 signal peptide recognition, no gene assigned.
- KLMA 40179 translocate 1 -> KLMA 40179 translocate 2 in the cytoplasm. KLMA_40179 signal peptide recognition, no gene assigned.
- 2 H2O + 2 GTP + KLMA 40179 translocate 2 -> H+ + 2 phosphate + 2 GDP + KLMA 40179 translocate 3 in the cytoplasm. Biding of KLMA_40179-SRPC-SRC to the translocator SEC61C SRCPC and SRC dissociation, no gene assigned.
- 2 H2O + 2 GTP + KLMA 40179 translocate 2 -> H+ + 2 phosphate + 2 GDP + KLMA 40179 translocate 3 in the cytoplasm. Biding of KLMA_40179-SRPC-SRC to the translocator SEC61C alternative SRCPC and SRC dissociation, no gene assigned.
- KLMA 40191 peptide -> KLMA 40191 folding in the cytoplasm. KLMA_40191 folding into c, no gene assigned.
- KLMA 40191 folding -> KLMA 40191 misfolding in the cytoplasm. KLMA_40191 Misfolding, no gene assigned.
- KLMA 40191 misfolding -> KLMA 40191 subunit in the cytoplasm. KLMA_40191 Misfolding, no gene assigned.
- 1045 ATP + 1045 H2O + KLMA 40191 subunit -> 1045 H+ + 1045 ADP + 1045 phosphate + 46 L-glycine + 50 L-serine + 72 L-glutamate + 18 L-glutamine + 47 L-aspartate + 44 L-alanine + 37 L-asparagine + 44 L-arginine + 44 L-threonine + 9 L-cysteine + 10 L-tryptophan + 13 L-methionine + 61 L-leucine + 59 L-valine + 43 L-isoleucine + 77 L-lysine + 47 L-proline + 16 L-histidine + 34 L-phenylalanine + 34 L-tyrosine in the cytoplasm. r_KLMA_40191_subunit_degradation, no gene assigned.
- KLMA 40194 peptide -> KLMA 40194 folding in the cytoplasm. KLMA_40194 folding into c, no gene assigned.
- KLMA 40194 folding -> KLMA 40194 misfolding in the cytoplasm. KLMA_40194 Misfolding, no gene assigned.
- KLMA 40194 misfolding -> KLMA 40194 subunit in the cytoplasm. KLMA_40194 Misfolding, no gene assigned.
- 765 ATP + 765 H2O + KLMA 40194 subunit -> 765 H+ + 765 ADP + 765 phosphate + 40 L-glycine + 53 L-serine + 28 L-glutamate + 12 L-glutamine + 49 L-aspartate + 38 L-alanine + 31 L-asparagine + 23 L-arginine + 31 L-threonine + 10 L-cysteine + 3 L-tryptophan + 11 L-methionine + 59 L-leucine + 45 L-valine + 33 L-isoleucine + 40 L-lysine + 34 L-proline + 12 L-histidine + 17 L-phenylalanine + 21 L-tyrosine in the cytoplasm. r_KLMA_40194_subunit_degradation, no gene assigned.
- KLMA 40198 peptide -> KLMA 40198 folding in the cytoplasm. KLMA_40198 folding into c, no gene assigned.
- KLMA 40198 folding -> KLMA 40198 misfolding in the cytoplasm. KLMA_40198 Misfolding, no gene assigned.